Nucleotides in Streptomyces albus J1074
Subsystem of ScoHomology (Salb-GEM), a genome-scale metabolic model of Streptomyces albus J1074. It holds 5 reactions and 3 genes.
The model file names no subsystems; reactions are grouped by the subsystem or pathway that their identifiers have in BiGG, VMH, KEGG or MetaCyc, so a group may be only a fragment of its pathway.

- H2O + UMP <=> Phosphate + Uridine in the extracellular. 5'-nucleotidase (UMP) (EC 3.1.3.5), encoded by AGI89653.1. Included by getModelFromHomology
- CMP + H2O => Cytidine + Phosphate in the extracellular. 5'-nucleotidase (CMP) (EC 3.1.3.5), encoded by AGI89653.1. Included by getModelFromHomology
- AMP + H2O => Adenosine + Phosphate in the extracellular. 5'-nucleotidase (AMP) (EC 3.1.3.5), encoded by AGI89653.1. Included by getModelFromHomology
- GMP + H2O <=> Guanosine + Phosphate in the extracellular. 5'-nucleotidase (GMP) (EC 3.1.3.5), encoded by AGI89653.1. Included by getModelFromHomology
- Adenosine 5'-phosphosulfate + Diphosphate => ATP + H+ + Sulfate in the cytoplasm. ATP:sulfate adenylyltransferase (EC 2.7.7.4), encoded by AGI87117.1 and AGI87116.1. Included by getModelFromHomology